One subsystem of Gallimonas_sp944367465_corn_gapFilled_adapted (ParkinsonLab/Chicken_microbiome), a genome-scale metabolic model of an organism or community that the file does not name: 13 reactions and 5 genes.

1. ATP phosphohydrolase (disaccharide-importing), EC 3.6.3.18
   H2O [cytosol] + ATP [cytosol] + LACT [extracellular space] -> H+ [cytosol] + ADP [cytosol] + Phosphate [cytosol] + LACT [cytosol]
   Genes: k141_971_810_1964

2. Lactose galactohydrolase, EC 3.2.1.23
   H2O + LACT -> D-Glucose + Galactose  (cytosol)
   Genes: k141_1010_24921_26240 or k141_1010_3226_5157

3. Lactose galactohydrolase, EC 3.2.1.23
   H2O + LACT -> Galactose + ALPHA-D-GLUCOSE  (cytosol)
   Genes: k141_1010_24921_26240 or k141_1010_3226_5157

4. Lactose galactohydrolase, EC 3.2.1.108
   H2O + LACT -> beta D-Galactose + ALPHA-D-GLUCOSE  (cytosol)
   Genes: k141_1010_3220_5184

5. Lactase, EC 3.2.1.108
   H2O + LACT -> beta-D-Glucose + beta D-Galactose  (cytosol)
   Genes: k141_1010_3220_5184

6. ATP phosphohydrolase (disaccharide-importing), EC 7.5.2.1, 3.6.3.19
   H2O [cytosol] + ATP [cytosol] + Amylotriose [extracellular space] -> H+ [cytosol] + ADP [cytosol] + Phosphate [cytosol] + Amylotriose [cytosol]
   Genes: k141_971_810_1964

7. ATP phosphohydrolase (disaccharide-importing), EC 3.6.3.18, 7.5.2.2
   H2O [cytosol] + ATP [cytosol] + Maltoheptaose [extracellular space] -> H+ [cytosol] + ADP [cytosol] + Phosphate [cytosol] + Maltoheptaose [cytosol]
   Genes: k141_971_810_1964

8. ATP phosphohydrolase (disaccharide-importing), EC 3.6.3.18
   H2O [cytosol] + ATP [cytosol] + TRHL [extracellular space] -> H+ [cytosol] + ADP [cytosol] + Phosphate [cytosol] + TRHL [cytosol]
   Genes: k141_971_864_1961

9. ATP phosphohydrolase (disaccharide-importing), EC 3.6.3.18
   H2O [cytosol] + ATP [cytosol] + Stachyose [extracellular space] -> H+ [cytosol] + ADP [cytosol] + Phosphate [cytosol] + Stachyose [cytosol]
   Genes: k141_971_810_1964

10. ATP phosphohydrolase (lbeta-lactose importing), EC 3.6.3.18, 7.5.2.2
   H2O [cytosol] + ATP [cytosol] + beta-Lactose [extracellular space] -> H+ [cytosol] + ADP [cytosol] + Phosphate [cytosol] + beta-Lactose [cytosol]
   Genes: k141_971_810_1964

11. Lactose galactohydrolase, EC 3.2.1.108
   H2O + beta-Lactose -> beta-D-Glucose + beta D-Galactose  (cytosol)
   Genes: k141_1010_3220_5184

12. Lactose galactohydrolase, EC 3.2.1.108
   H2O + beta-Lactose -> D-Glucose + Galactose  (cytosol)
   Genes: k141_1010_3220_5184

13. Lacto-N-biose ABC transporter, EC 3.6.3.18, 7.5.2.2
   H2O [cytosol] + ATP [cytosol] + Lacto-N-biose [extracellular space] -> H+ [cytosol] + ADP [cytosol] + Phosphate [cytosol] + Lacto-N-biose [cytosol]
   Genes: k141_971_810_1964

Subsystem: LNT-DEGRADATION